Lactobacillus plantarum FMNP01 (Tjmoutinho/Lactobacillus): Peptidoglycan biosynthesis
Organism: Lactiplantibacillus plantarum
7 reactions and 5 genes.
The model file names no subsystems; reactions are grouped by the subsystem or pathway that their identifiers have in BiGG, VMH, KEGG or MetaCyc, so a group may be only a fragment of its pathway.

1. UDP-N-acetylmuramoyl-L-alanyl-D-glutamate:L-lysine gamma-ligase (ADP-forming) (rxn02009_c), EC 6.3.2.7
   ATP + L-Lysine + UDP-N-acetylmuramoyl-L-alanyl-D-glutamate ⇌ ADP + Phosphate + H+ + UDP-N-acetylmuramoyl-L-alanyl-D-glutamyl-L-lysine  (cytosol)
   Genes: 1590__SBML_DOTJSBML_DOT__peg_._2068

2. Undecaprenyl-diphosphate phosphohydrolase (rxn03901_c), EC 3.6.1.27
   H2O + Bactoprenyl diphosphate → Phosphate + 2 H+ + Undecaprenylphosphate  (cytosol)
   Genes: 1590__SBML_DOTJSBML_DOT__peg_._494

3. UDPMurAc(oyl-L-Ala-D-gamma-Glu-L-Lys-D-Ala-D-Ala):undecaprenyl-phosphate phospho-N-acetylmuramoyl-pentapeptide-transferase (rxn03903_c), EC 2.7.8.13
   Undecaprenylphosphate + UDPMurAc(oyl-L-Ala-D-gamma-Glu-L-Lys-D-Ala-D-Ala) ⇌ UMP + MurAc(oyl-L-Ala-D-gamma-Glu-L-Lys-D-Ala-D-Ala)-diphospho- undecaprenol  (cytosol)
   Genes: 1590__SBML_DOTJSBML_DOT__peg_._1491

4. UDP-N-acetylmuramoyl-L-alanyl-gamma-D-glutamyl-meso-2,6-diaminopimeloyl-D-alanyl-D-alanine:undecaprenyl-phosphate phospho-N-acetylmuramoyl-pentapeptide-transferase (rxn03904_c), EC 2.7.8.13
   Undecaprenylphosphate + UDP-N-acetylmuramoyl-L-alanyl-D-glutamyl-6-carboxy-L-lysyl-D-alanyl- D-alanine ⇌ UMP + Undecaprenyl-diphospho-N-acetylmuramoyl-L-alanyl-D-glutamyl-meso-2-6-diaminopimeloyl-D-alanyl-D-alanine  (cytosol)
   Genes: 1590__SBML_DOTJSBML_DOT__peg_._1491

5. UDP-N-acetyl-D-glucosamine:undecaprenyl-diphospho-N-acetylmuramoyl-L-alanyl-gamma-D-glutamyl-meso-2,6-diaminopimeloyl-D-alanyl-D-alanine 4-beta-N-acetylglucosaminlytransferase (rxn03408_c), EC 2.4.1.227
   UDP-N-acetylglucosamine + Undecaprenyl-diphospho-N-acetylmuramoyl-L-alanyl-D-glutamyl-meso-2-6-diaminopimeloyl-D-alanyl-D-alanine ⇌ UDP + Undecaprenyl-diphospho-N-acetylmuramoyl--N-acetylglucosamine-L-ala-D-glu-meso-2-6-diaminopimeloyl-D-ala-D-ala  (cytosol)
   Genes: 1590__SBML_DOTJSBML_DOT__peg_._1493

6. UDP-N-acetyl-D-glucosamine:N-acetyl-alpha-D-muramyl(oyl-L-Ala-gamma-D-Glu-L-Lys-D-Ala-D-Ala)-diphosphoundecaprenol 4-beta-N-acetylglucosaminlytransferase (rxn03933_c), EC 2.4.1.227
   UDP-N-acetylglucosamine + MurAc(oyl-L-Ala-D-gamma-Glu-L-Lys-D-Ala-D-Ala)-diphospho- undecaprenol ⇌ UDP + Undecaprenyl-diphospho-N-acetylmuramoyl-(N-acetylglucosamine)-L-alanyl-gamma-D-glutamyl-L-lysyl-D-alanyl-D-alanine  (cytosol)
   Genes: 1590__SBML_DOTJSBML_DOT__peg_._1493

7. Undecaprenyl-diphospho-N-acetylmuramoyl-(N-acetylglucosamine)-L-alanyl-gamma-D-glutamyl-L-lysyl-D-alanyl-D-alanine:ammonia ligase (ADP-forming) (rxn03407_c), EC 6.3.5.-
   ATP + NH3 + Undecaprenyl-diphospho-N-acetylmuramoyl-(N-acetylglucosamine)-L-alanyl-gamma-D-glutamyl-L-lysyl-D-alanyl-D-alanine → ADP + Phosphate + H+ + Undecaprenyl-diphospho-N-acetylmuramoyl-(N-acetylglucosamine)-L-alanyl-D-isoglutaminyl-L-lysyl-D-alanyl-D-alanine  (cytosol)
   Genes: 1590__SBML_DOTJSBML_DOT__peg_._2058